One subsystem of 1018 (emmaatlls/git_repository_emma), a genome-scale metabolic model of an organism or community that the file does not name: 4 reactions and 10 genes.
The model file names no subsystems; reactions are grouped by the subsystem or pathway that their identifiers have in BiGG, VMH, KEGG or MetaCyc, so a group may be only a fragment of its pathway.

- H2O + O2 + Phenethylamine → Hydrogen peroxide + Ammonium + Phenylacetaldehyde in the cytosol. Phenethylamine oxidase (EC 1.4.3.21, 1.4.3.22, 1.4.3.4, 1.4.3.6), no gene assigned.
- Hydrogen + O2 + Phenylacetyl-CoA → 1,2-Dihydroxy-1,2-dihydrophenylacetyl-CoA in the cytosol. Phenylacetyl-CoA oxygenase/reductase, encoded by ALHEKM_00828 and ALHEKM_00832 and ALHEKM_02600 and ALHEKM_04583 and ALHEKM_04584.
- FAD + H2O + D-phenylalanine + 2 H+ → FADH2 + Ammonium + Phenylpyruvate in the cytosol. D Amino acid dehydrogenase  phe D, encoded by ALHEKM_03081 or ALHEKM_03099.
- O2 + Phenylpyruvate → 2-Hydroxyphenylacetate + CO2 in the cytosol. Phenylpyruvate:oxygen oxidoreductase (hydroxylating,decarboxylating) (EC 1.13.11.27), encoded by ALHEKM_01599 or ALHEKM_04267 or ALHEKM_06163.

Subsystem: Phenylalanine metabolism